P3_G9 (Mvgnu/glyclact): Tyrosine, Tryptophan, and Phenylalanine Metabolism
Organism: an organism or community that the file does not name
22 reactions and 32 genes.
The model file names no subsystems; reactions are grouped by the subsystem or pathway that their identifiers have in BiGG, VMH, KEGG or MetaCyc, so a group may be only a fragment of its pathway.

1. Aldehyde dehydrogenase  indole 3 acetaldehyde  NADP, EC 1.2.1.5
   H2O + Indole 3 acetaldehyde + NADP+ → 2 H+ + Indole 3 acetate + NADPH  (cytosol)
   Genes: FAFGDGMC_03208
   MetaNetX MNXR95746

2. Amidase, EC 3.5.1.11, 3.5.1.4
   H2O + 2 Phenylacetamide → Ammonium + Phenylacetic acid  (cytosol)
   Genes: FAFGDGMC_03517 or FAFGDGMC_06326
   KEGG R02540; MetaNetX MNXR95813

3. 3-deoxy-D-arabino-heptulosonate 7-phosphate synthetase, EC 2.5.1.54
   D-Erythrose 4-phosphate + H2O + Phosphoenolpyruvate → 2-Dehydro-3-deoxy-D-arabino-heptonate 7-phosphate + Phosphate  (cytosol)
   Genes: FAFGDGMC_04471
   Rhea 14717, 14718; KEGG R01826; MetaNetX MNXR97218

4. 3-dehydroquinate synthase, EC 4.2.3.4
   2-Dehydro-3-deoxy-D-arabino-heptonate 7-phosphate → 3-Dehydroquinate + Phosphate  (cytosol)
   Genes: FAFGDGMC_00697
   Rhea 21968, 21969; KEGG R03083; MetaNetX MNXR97447

5. 3-dehydroquinate dehydratase, irreversible, EC 4.2.1.10
   3-Dehydroquinate → 3-Dehydroshikimate + H2O  (cytosol)
   Genes: FAFGDGMC_02713 or FAFGDGMC_04548 or FAFGDGMC_06153
   Rhea 21096, 21097; KEGG R03084; MetaNetX MNXR97449

6. Shikimate dehydrogenase, EC 1.1.1.25, 1.1.1.282
   3-Dehydroshikimate + H+ + NADPH ⇌ NADP+ + Shikimate  (cytosol)
   Genes: FAFGDGMC_01499 or FAFGDGMC_06500
   Rhea 17737, 17738; KEGG R02413; MetaNetX MNXR104378

7. Shikimate kinase, EC 2.7.1.71
   ATP + Shikimate → ADP + H+ + Shikimate 5-phosphate  (cytosol)
   Genes: FAFGDGMC_02326 or FAFGDGMC_04118
   Rhea 13121, 13122; KEGG R02412; MetaNetX MNXR104379

8. 3-phosphoshikimate 1-carboxyvinyltransferase, EC 2.5.1.19
   Phosphoenolpyruvate + Shikimate 5-phosphate ⇌ 5-O-(1-Carboxyvinyl)-3-phosphoshikimate + Phosphate  (cytosol)
   Genes: FAFGDGMC_04117
   Rhea 21256, 21257; KEGG R03460; MetaNetX MNXR103226

9. Chorismate synthase, EC 4.2.3.5
   5-O-(1-Carboxyvinyl)-3-phosphoshikimate → Chorismate + Phosphate  (cytosol)
   Genes: FAFGDGMC_02958
   Rhea 21020, 21021; KEGG R01714; MetaNetX MNXR96709

10. Anthranilate synthase, EC 4.1.3.27
   Chorismate + L-Glutamine → Anthranilate + L-Glutamate + H+ + Pyruvate  (cytosol)
   Genes: FAFGDGMC_00695 or FAFGDGMC_03536 or FAFGDGMC_05658 or (FAFGDGMC_00695 and FAFGDGMC_05658)
   Rhea 21732, 21733; KEGG R00986; MetaNetX MNXR95843

11. Anthranilate phosphoribosyltransferase, EC 2.4.2.18
   Anthranilate + 5-Phospho-alpha-D-ribose 1-diphosphate → Diphosphate + N-(5-Phospho-D-ribosyl)anthranilate  (cytosol)
   Genes: FAFGDGMC_00694 or FAFGDGMC_03536
   Rhea 11768, 11769; KEGG R01073; MetaNetX MNXR95842

12. Phosphoribosylanthranilate isomerase (irreversible), EC 5.3.1.24
   N-(5-Phospho-D-ribosyl)anthranilate → 1-(2-Carboxyphenylamino)-1-deoxy-D-ribulose 5-phosphate  (cytosol)
   Genes: FAFGDGMC_00692
   Rhea 21540, 21541; KEGG R03509; MetaNetX MNXR103156

13. Indole-3-glycerol-phosphate synthase, EC 4.1.1.48
   1-(2-Carboxyphenylamino)-1-deoxy-D-ribulose 5-phosphate + H+ → C'-(3-Indolyl)-glycerol 3-phosphate + CO2 + H2O  (cytosol)
   Genes: FAFGDGMC_00693
   Rhea 23476, 23477; KEGG R03508; MetaNetX MNXR100814

14. Tryptophan synthase (indoleglycerol phosphate), EC 4.2.1.20
   C'-(3-Indolyl)-glycerol 3-phosphate + L-Serine → Glyceraldehyde 3-phosphate + H2O + L-Tryptophan  (cytosol)
   Genes: FAFGDGMC_00691 or FAFGDGMC_04429 or (FAFGDGMC_00690 and FAFGDGMC_00691)
   Rhea 10532, 10533; KEGG R02722; MetaNetX MNXR104343

15. Tryptophan synthase (indoleglycerol phosphate), EC 4.1.2.8, 4.2.1.20
   C'-(3-Indolyl)-glycerol 3-phosphate → Glyceraldehyde 3-phosphate + Indole  (cytosol)
   Genes: FAFGDGMC_00690 or FAFGDGMC_00691 or FAFGDGMC_04429
   Rhea 14081, 14082; KEGG R02340; MetaNetX MNXR99889

16. Tryptophan synthase (indole), EC 4.2.1.122, 4.2.1.20
   Indole + L-Serine → H2O + L-Tryptophan  (cytosol)
   Genes: FAFGDGMC_00691 or FAFGDGMC_04429
   Rhea 26434, 26435; KEGG R00674; MetaNetX MNXR104946

17. Phenylalanine transaminase, EC 2.6.1.1, 2.6.1.5, 2.6.1.57, 2.6.1.9
   2-Oxoglutarate + L-Phenylalanine ⇌ L-Glutamate + Phenylpyruvate  (cytosol)
   Genes: FAFGDGMC_00689 or FAFGDGMC_01051 or FAFGDGMC_03483 or FAFGDGMC_05423
   Rhea 25152, 25153; KEGG R00694; MetaNetX MNXR126234

18. Tyrosine transaminase, EC 2.6.1.1, 2.6.1.5, 2.6.1.57, 2.6.1.9
   2-Oxoglutarate + L-Tyrosine ⇌ 3-(4-Hydroxyphenyl)pyruvate + L-Glutamate  (cytosol)
   Genes: FAFGDGMC_00689 or FAFGDGMC_01051 or FAFGDGMC_03483 or FAFGDGMC_05423
   Rhea 15093, 15094; KEGG R00734; MetaNetX MNXR105000

19. Tyrosine transaminase  irreversible, EC 2.6.1.1, 2.6.1.5, 2.6.1.57, 2.6.1.9
   3-(4-Hydroxyphenyl)pyruvate + L-Glutamate → 2-Oxoglutarate + L-Tyrosine  (cytosol)
   Genes: FAFGDGMC_03483
   Rhea 15093, 15094; KEGG R00734; MetaNetX MNXR105000

20. Chorismate mutase, EC 5.4.99.5
   Chorismate → Prephenate  (cytosol)
   Genes: FAFGDGMC_00011 or FAFGDGMC_00696 or FAFGDGMC_04471 or FAFGDGMC_04994
   Rhea 13897, 13898; KEGG R01715; MetaNetX MNXR96708

21. Prephenate dehydrogenase, EC 1.3.1.12
   NAD+ + Prephenate → 3-(4-Hydroxyphenyl)pyruvate + CO2 + NADH  (cytosol)
   Genes: FAFGDGMC_00688
   Rhea 13869, 13870; KEGG R01728; MetaNetX MNXR103121

22. Prephenate dehydratase, EC 4.2.1.51, 4.2.1.91
   H+ + Prephenate → CO2 + H2O + Phenylpyruvate  (cytosol)
   Genes: FAFGDGMC_04997
   Rhea 21648, 21649; KEGG R01373; MetaNetX MNXR126086